Path2Models BMID000000141809: Selenocompound metabolism
Organism: Pseudoalteromonas haloplanktis (strain TAC 125)
12 reactions and 15 genes.
The model assigns no subsystems; reactions are grouped by the KEGG pathway of their KEGG reaction, so a group may be only a fragment of its pathway. Arrows are two-way because the pipeline did not curate directions.

1. Hydrogen selenide:NADP+ oxidoreductase (MNXR15372_i), EC 1.8.1.2, 1.8.1.9
   2 H(+) + 3 H2O + 3 NADP(+) + hydrogen selenide <-> 5 H(+) + selenous acid + 3 NADPH  (intracellular)
   Genes: PSHAa1720

2. R09367 (MNXR61124_i)
   H(+) + selenous acid + 4 glutathione <-> glutathione disulfide(2-) + 3 H2O + selenodiglutathione(2-)  (intracellular)

3. L-selenocysteine selenide-lyase (L-alanine-forming) (MNXR57189_i), EC 4.4.1.16
   H(+) + L-alanine zwitterion + an oxidized electron acceptor + hydrogen selenide <-> AH2 + L-selenocysteine zwitterion  (intracellular)
   Genes: PSHAa1654 or MetaCyc_GJIU_2726_MONOMER

4. O-phosphorylhomoserine:selenocysteine Se-(3-amino-3-carboxypropyl)transferase (MNXR15849_i), EC 2.5.1.-, 2.5.1.48
   H(+) + O-phosphonato-L-homoserine(2-) + L-selenocysteine zwitterion <-> H(+) + L-selenocystathionine + phosphate  (intracellular)
   Genes: PSHAa2723

5. O4-succinyl-L-homoserine:L-selenocysteine Se-(3-amino-3-carboxypropyl)transferase (MNXR11613_i), EC 2.5.1.48
   H(+) + L-selenocystathionine + succinate(2-) <-> L-selenocysteine zwitterion + O-succinyl-L-homoserinate(1-)  (intracellular)
   Genes: PSHAa2723

6. Selenocystathionine L-homocysteine-lyase (deaminating) (MNXR15847_i), EC 4.4.1.8
   2 H(+) + NH4(+) + pyruvate + selenohomocysteine <-> 2 H(+) + L-selenocystathionine + H2O  (intracellular)
   Genes: PSHAa1925 or MetaCyc_GJIU_1974_MONOMER

7. ATP:selenate adenylyltransferase (MNXR55908_i), EC 2.7.7.4
   2 H(+) + selenic acid + ATP <-> 2 H(+) + diphosphate(3-) + adenosine 5'-phosphoselenate  (intracellular)
   Genes: PSHAa0211 or PSHAa0212 or MetaCyc_GJIU_213_MONOMER or MetaCyc_GJIU_214_MONOMER

8. Selenomethionine:tRNAMet ligase (AMP-forming) (MNXR59708_i), EC 6.1.1.10
   diphosphate(3-) + AMP + Sem-tRNA(Met) <-> L-selenomethionine + ATP + tRNA(Met)  (intracellular)
   Genes: PSHAa1317

9. Selenomethionine methanethiol-lyase (deaminating) (MNXR59707_i), EC 4.4.1.1, 4.4.1.11
   NH4(+) + 2-oxobutanoate + methylselenol <-> L-selenomethionine + H2O  (intracellular)
   Genes: PSHAa2044

10. 5-methyltetrahydropteroyltri-L-glutamate:L-selenohomocysteine Se-methyltransferase (MNXR61122_i), EC 2.1.1.13, 2.1.1.14
   5 H(+) + L-selenomethionine + tetrahydropteroyltri-L-glutamate(4-) <-> 5 H(+) + selenohomocysteine + 5-methyltetrahydropteroyltri-L-glutamate(4-)  (intracellular)
   Genes: PSHAa1470 or PSHAa2222 or MetaCyc_GJIU_1505_MONOMER

11. Se-methyl-L-selenocysteine methaneselenol-lyase (deaminating; pyruvate-forming) (MNXR61123_i), EC 4.4.1.16
   H2O + Se-methyl-L-selenocysteine zwitterion <-> NH4(+) + pyruvate + methylselenol  (intracellular)
   Genes: PSHAa1654

12. methaneselenol:NADP+ oxidoreductase (MNXR61128_i), EC 1.8.1.9
   2 H2O + 2 NADP(+) + methylselenol <-> 2 H(+) + Methylselenic acid + 2 NADPH  (intracellular)
   Genes: PSHAa1720

Genes: PSHAa1720, PSHAa2044, PSHAa1317, PSHAa2723, PSHAa1654, MetaCyc_GJIU_2726_MONOMER, PSHAa0211, PSHAa0212, MetaCyc_GJIU_213_MONOMER, MetaCyc_GJIU_214_MONOMER, PSHAa1925, MetaCyc_GJIU_1974_MONOMER, PSHAa1470, PSHAa2222, MetaCyc_GJIU_1505_MONOMER